Glyoxylate and dicarboxylate metabolism in Akkermansia muciniphila (metagenomic species pangenome msp_0025)
Subsystem of Gut microbiome atlas model msp_0025, a genome-scale metabolic model of Akkermansia muciniphila (metagenomic species pangenome msp_0025). It holds 10 reactions.
The model file names no subsystems; reactions are grouped by the subsystem or pathway that their identifiers have in BiGG, VMH, KEGG or MetaCyc, so a group may be only a fragment of its pathway.

- 2 H2O2 → 2 H2O + O2 in the cytosol. hydrogen-peroxide:hydrogen-peroxide oxidoreductase (EC 1.11.1.6), no gene assigned.
- NAD + Formate → NADH + CO2 in the cytosol. Formate:NAD+ oxidoreductase (EC 1.2.1.2), no gene assigned.
- NAD + Glycine + Tetrahydrofolate ⇌ NADH + CO2 + NH3 + 5-10-Methylenetetrahydrofolate in the cytosol. glycine synthase (EC 2.1.2.10), no gene assigned.
- H2O + 2-Phosphoglycolate → Phosphate + H+ + Glycolate in the cytosol. 2-Phosphoglycolate phosphohydrolase (EC 3.1.3.18), no gene assigned.
- O2 + Glycolate → H2O2 + Glyoxalate in the cytosol. (S)-2-Hydroxy-acid:oxygen 2-oxidoreductase (EC 1.1.3.15), no gene assigned.
- NADPH + Glyoxalate + H+ → NADP + Glycolate in the cytosol. Glycolate:NADP+ oxidoreductase (EC 1.1.1.79, 1.1.1.26), no gene assigned.
- NADH + H+ + Tartronate semialdehyde → NAD + Glycerate in the cytosol. (R)-Glycerate:NAD+ oxidoreductase (EC 1.1.1.60), no gene assigned.
- NADPH + H+ + Tartronate semialdehyde → NADP + Glycerate in the cytosol. (R)-Glycerate:NADP+ oxidoreductase (EC 1.1.1.60), no gene assigned.
- NAD + 1,2-Ethanediol ⇌ NADH + H+ + Glycolaldehyde in the cytosol. Glycol:NAD+ oxidoreductase (EC 1.1.1.77), no gene assigned.
- 2-Oxoglutarate + L-Glutamine + 2 H+ + 2 Reducedferredoxin → 2 L-Glutamate + 2 Oxidizedferredoxin in the cytosol. L-Glutamate:ferredoxin oxidoreductase (transaminating) (EC 1.4.7.1), no gene assigned.